alpha-Linolenic acid metabolism in Staphylococcus aureus subsp. aureus ST398
Subsystem of 523796.83 (emmamglass/PATHGENN), a genome-scale metabolic model of Staphylococcus aureus subsp. aureus ST398. It holds 3 reactions and 1 gene.
The model file names no subsystems; reactions are grouped by the subsystem or pathway that their identifiers have in BiGG, VMH, KEGG or MetaCyc, so a group may be only a fragment of its pathway.
Gene identifiers with a prefix, such as sug:SAPIG0241, appear to be sequence matches in KEGG and can belong to other species.

reaction | equation | compartment | EC | gene rule | PMID
rxn07689_c: rxn07689 | (+)-7-Isojasmonic acid CoA + Acetyl-CoA <-> 3-Oxo-OPC4-CoA + CoA | cytosol | 2.3.1.16 | sug:SAPIG0241 | -
rxn07681_c: rxn07681 | OPC6-CoA + Acetyl-CoA <-> 3-Oxo-OPC8-CoA + CoA | cytosol | 2.3.1.16 | sug:SAPIG0241 | -
rxn07685_c: rxn07685 | OPC4-CoA + Acetyl-CoA <-> 3-Oxo-OPC6-CoA + CoA | cytosol | 2.3.1.16 | sug:SAPIG0241 | -